Phenylalanine metabolism - Synechococcus sp. JA-2-3B'a(2-13)
KEGG pathway cyb00360
Organism: Synechococcus sp. JA-2-3B'a(2-13) (Prokaryotes > Bacteria > Cyanobacteriota > Synechococcus)
Projected from a reference pathway through KEGG orthologs, so not all of it need apply to this organism.
Class: Metabolism > Amino acid metabolism

Reactions
  Phenylpyruvate <=> L-Phenylalanine. L-Phenylalanine + 2-Oxoglutarate <=> Phenylpyruvate + L-Glutamate (R00694, EC 2.6.1.1, 2.6.1.9). Catalysed by aspartate aminotransferase: aspC (CYB_1878); histidinol-phosphate aminotransferase: hisC (CYB_0260).
  Phenylpyruvate => 2-Hydroxyphenylacetate. Phenylpyruvate + Oxygen <=> 2-Hydroxyphenylacetate + CO2 (R01372, EC 1.13.11.27). Catalysed by 4-hydroxyphenylpyruvate dioxygenase: CYB_0246.
  Phenylpyruvate <=> 2-Hydroxy-3-phenylpropenoate (R01378, EC 5.3.2.1). Catalysed by phenylpyruvate tautomerase: CYB_0558.
  Phenethylamine <=> Phenylacetaldehyde. Phenethylamine + Oxygen + H2O <=> Phenylacetaldehyde + Ammonia + Hydrogen peroxide (R02613, EC 1.4.3.21). Catalysed by primary-amine oxidase: CYB_2794.
